D-Glutamine and D-glutamate metabolism in Methanocaldococcus infernus (strain DSM 11812 / JCM 15783 / ME)
Subsystem of Path2Models BMID000000141949, a genome-scale metabolic model of Methanocaldococcus infernus (strain DSM 11812 / JCM 15783 / ME). It holds 3 reactions and 7 genes.
The model assigns no subsystems; reactions are grouped by the KEGG pathway of their KEGG reaction, so a group may be only a fragment of its pathway. Arrows are two-way because the pipeline did not curate directions.

- H2O + L-glutamine zwitterion <=> NH4(+) + L-glutamate in the intracellular. L-Glutamine amidohydrolase (EC 1.4.1.13, 1.4.7.1, 3.5.1.2, 3.5.1.38, 4.3.3.6, 6.3.5.4, 6.3.5.5), encoded by glnA [Metin_0437] or MetaCyc_GHL3_692_MONOMER or MetaCyc_GHL3_693_MONOMER or MetaCyc_GHL3_1443_MONOMER or MetaCyc_GHL3_883_MONOMER or MetaCyc_GHL3_1503_MONOMER. KEGG R00256.
- H2O + NAD(+) + L-glutamate <=> H(+) + NADH(2-) + NH4(+) + 2-oxoglutarate in the intracellular. L-glutamate:NAD+ oxidoreductase (deaminating) (EC 1.4.1.2, 1.4.1.3, 1.4.1.4), encoded by METIN_RS02940 [Metin_0592]. KEGG R00243.
- H2O + NADP(+) + L-glutamate <=> H(+) + NH4(+) + 2-oxoglutarate + NADPH in the intracellular. L-Glutamate:NADP+ oxidoreductase (deaminating) (EC 1.4.1.13, 1.4.1.2, 1.4.1.3, 1.4.1.4), encoded by METIN_RS02940 [Metin_0592] or MetaCyc_GHL3_883_MONOMER. KEGG R00248.

Genes: glnA, MetaCyc_GHL3_692_MONOMER, MetaCyc_GHL3_693_MONOMER, MetaCyc_GHL3_1443_MONOMER, MetaCyc_GHL3_883_MONOMER, MetaCyc_GHL3_1503_MONOMER, METIN_RS02940